One subsystem of AGORA 1.03 Prevotella bivia DSM 20514, a genome-scale metabolic model of Prevotella bivia DSM 20514: 15 reactions and 10 genes.

1. 1-deoxy-D-xylulose 5-phosphate synthase, EC 2.2.1.7
   Glyceraldehyde 3-phosphate + H+ + pyruvate → CO2 + 1-deoxy-D-xylulose 5-phosphate  (cytosol)
   Genes: 868129.3.peg.1487

2. 1-deoxy-D-xylulose reductoisomerase, reversible
   1-deoxy-D-xylulose 5-phosphate + H+ + NADPH ⇌ 2-C-methyl-D-erythritol 4-phosphate + NADP+  (cytosol)
   Genes: g.27853.CDS.1977

3. 2-C-methyl-D-erythritol 4-phosphate cytidylyltransferase, EC 2.7.7.60
   2-C-methyl-D-erythritol 4-phosphate + CTP + H+ → 4-(cytidine 5-diphospho)-2-C-methyl-D-erythritol + Diphosphate  (cytosol)
   Genes: g.27853.CDS.1594 or g.27853.CDS.1006

4. 4-(cytidine 5-diphospho)-2-C-methyl-D-erythritol kinase, EC 2.7.1.148
   4-(cytidine 5-diphospho)-2-C-methyl-D-erythritol + ATP → 2-phospho-4-(cytidine 5-diphospho)-2-C-methyl-D-erythritol + ADP + H+  (cytosol)
   Genes: g.27853.CDS.226

5. 2-C-methyl-D-erythritol 2,4-cyclodiphosphate synthase, EC 4.6.1.12
   2-phospho-4-(cytidine 5-diphospho)-2-C-methyl-D-erythritol → 2-C-methyl-D-erythritol 2,4-cyclodiphosphate + CMP  (cytosol)
   Genes: g.27853.CDS.1404

6. 2C-methyl-D-erythritol 2,4 cyclodiphosphate dehydratase
   2-C-methyl-D-erythritol 2,4-cyclodiphosphate + NADH → 1-hydroxy-2-methyl-2-(E)-butenyl 4-diphosphate + H2O + NAD+  (cytosol)
   Genes: g.27853.CDS.1927

7. 1-hydroxy-2-methyl-2-(E)-butenyl 4-diphosphate reductase (dmpp), EC 1.17.1.2
   1-hydroxy-2-methyl-2-(E)-butenyl 4-diphosphate + H+ + NADH → Dimethylallyl diphosphate + H2O + NAD+  (cytosol)
   Genes: g.27853.CDS.443

8. 4-hydroxy-3-methylbut-2-enyl diphosphate reductase (NADP), reversible
   1-hydroxy-2-methyl-2-(E)-butenyl 4-diphosphate + H+ + NADPH ⇌ Dimethylallyl diphosphate + H2O + NADP+  (cytosol)
   Genes: g.27853.CDS.443

9. 1-hydroxy-2-methyl-2-(E)-butenyl 4-diphosphate reductase (ipdp), EC 1.17.1.2
   1-hydroxy-2-methyl-2-(E)-butenyl 4-diphosphate + H+ + NADH → H2O + Isopentenyl diphosphate + NAD+  (cytosol)
   Genes: g.27853.CDS.443

10. geranylgeranyltranstransferase, EC 2.5.1.81
   2-trans,6-trans,10-trans-geranylgeranyl diphosphate(3-) + Isopentenyl diphosphate → all-trans-Pentaprenyl diphosphate + Diphosphate  (cytosol)
   Genes: g.27853.CDS.321 or g.27853.CDS.1551

11. trans-pentaprenyltranstransferase, EC 2.5.1.-
   Isopentenyl diphosphate + all-trans-Pentaprenyl diphosphate → all-trans-Hexaprenyl diphosphate + Diphosphate  (cytosol)
   Genes: g.27853.CDS.1551 or g.27853.CDS.321

12. trans-hexaprenyltranstransferase, EC 2.5.1.-
   all-trans-Hexaprenyl diphosphate + Isopentenyl diphosphate → all-trans-Heptaprenyl diphosphate + Diphosphate  (cytosol)
   Genes: g.27853.CDS.321 or g.27853.CDS.1551

13. all-trans-Heptaprenyltransferase
   all-trans-Heptaprenyl diphosphate + Isopentenyl diphosphate → all-trans-Octaprenyl diphosphate + Diphosphate  (cytosol)
   Genes: g.27853.CDS.321 or g.27853.CDS.1551

14. prenyl transferase
   Farnesyl diphosphate + 4 Isopentenyl diphosphate → all-trans-Heptaprenyl diphosphate + 4 Diphosphate  (cytosol)

15. isopentenyl-diphosphateNAD(P)+ oxidoreductase
   1-hydroxy-2-methyl-2-(E)-butenyl 4-diphosphate + H+ + NADPH → H2O + Isopentenyl diphosphate + NADP+  (cytosol)
   Genes: g.27853.CDS.443

Subsystem: Terpenoid backbone biosynthesis